Degradation of aromatic compounds - Shewanella sp. W3-18-1
KEGG pathway shw01220
Organism: Shewanella sp. W3-18-1 (Prokaryotes > Bacteria > other Gammaproteobacteria > Shewanella)
The steps and any description are KEGG's general ones. This genome's genes are matched to them by orthology.
Class: Pathway map

Microorganisms are known to be capable of degrading diverse chemical substances including man-made chemicals in the environment that are mostly aromatic compounds. This diagram illustrates combination patterns of reaction modules for biodegradation of aromatic compounds, consisting of three main types of ring dihydroxylation modules, followed by meta- or ortho-cleavage modules, together with an optional preprocessing module for converting methyl group to carboxyl group on the aromatic ring.

Reactions:
Acetaldehyde => Acetyl-CoA. Acetaldehyde + CoA + NAD+ <=> Acetyl-CoA + NADH + H+ (R00228, EC 1.2.1.10). Catalysed by acetaldehyde dehydrogenase / alcohol dehydrogenase: Sputw3181_2214.
Phenol => 4-Hydroxybenzoate. 4-Hydroxybenzoate <=> Phenol + CO2 (R01238, EC 4.1.1.61). Catalysed by flavin prenyltransferase: Sputw3181_3345.
epsilon-Caprolactone => 6-Hydroxyhexanoic acid. epsilon-Caprolactone + H2O <=> 6-Hydroxyhexanoic acid (R03751, EC 3.1.1.83). Catalysed by epsilon-lactone hydrolase: Sputw3181_3530.
(4R,7R)-4-Isopropenyl-7-methyl-2-oxo-oxepanone => (3R)-6-Hydroxy-3-isopropenyl-heptanoate. (4R,7R)-4-Isopropenyl-7-methyl-2-oxo-oxepanone + H2O <=> (3R)-6-Hydroxy-3-isopropenyl-heptanoate (R06390, EC 3.1.1.83). Catalysed by epsilon-lactone hydrolase: Sputw3181_3530.
1-Hydroxymethylnaphthalene => 1-Naphthaldehyde. 1-Hydroxymethylnaphthalene + NAD+ <=> 1-Naphthaldehyde + NADH + H+ (R06917, EC 1.1.1.1). Catalysed by S-(hydroxymethyl)glutathione dehydrogenase / alcohol dehydrogenase: Sputw3181_1835; acetaldehyde dehydrogenase / alcohol dehydrogenase: Sputw3181_2214; alcohol dehydrogenase: Sputw3181_2860.
(2-Naphthyl)methanol => 2-Naphthaldehyde. (2-Naphthyl)methanol + NAD+ <=> 2-Naphthaldehyde + NADH + H+ (R06927, EC 1.1.1.1). Catalysed by S-(hydroxymethyl)glutathione dehydrogenase / alcohol dehydrogenase: Sputw3181_1835; acetaldehyde dehydrogenase / alcohol dehydrogenase: Sputw3181_2214; alcohol dehydrogenase: Sputw3181_2860.
